GCA_006742065.1 (dienerlab/2026_strain_course): Calvin-Benson-Bassham cycle
Organism: an organism or community that the file does not name
23 reactions and 12 genes.

reaction | equation | compartment | EC | gene rule | PMID
D-Fructose-1,6-bisphosphate 1-phosphohydrolase | H2O + D-fructose-1,6-bisphosphate → Phosphate + D-fructose-6-phosphate | cytosol | 3.1.3.11 | AP019716_1_2961 | -
D-Fructose 6-phosphate:D-glyceraldehyde-3-phosphate glycolaldehyde transferase | D-fructose-6-phosphate + Glyceraldehyde3-phosphate ⇌ D-Xylulose5-phosphate + D-Erythrose4-phosphate | cytosol | 2.2.1.1 | AP019716_1_2895 or AP019717_1_251 or AP019717_1_363 | -
D-Ribulose-5-phosphate 3-epimerase | D-Ribulose5-phosphate ⇌ D-Xylulose5-phosphate | cytosol | 5.1.3.1 | AP019716_1_2462 or AP019716_1_898 | -
Sedoheptulose-7-phosphate:D-glyceraldehyde-3-phosphate glycolaldehyde transferase | Glyceraldehyde3-phosphate + Sedoheptulose7-phosphate ⇌ ribose-5-phosphate + D-Xylulose5-phosphate | cytosol | 2.2.1.1 | AP019716_1_2895 or AP019717_1_251 or AP019717_1_363 | -
D-ribose-5-phosphate aldose-ketose-isomerase | ribose-5-phosphate ⇌ D-Ribulose5-phosphate | cytosol | 5.3.1.6 | - | -
D-ribose-5-phosphate aldose-ketose-isomerase | alpha-D-Ribose 5-phosphate ⇌ D-Ribulose5-phosphate | cytosol | 5.3.1.6 | - | -
sedoheptulose-7-phosphate:D-glyceraldehyde-3-phosphate glycolaldehydetransferase | ribose-5-phosphate + Aminofructose 6-phosphate ⇌ Sedoheptulose7-phosphate + Iminoerythrose 4-phosphate | cytosol | 2.2.1.1 | AP019716_1_2895 or AP019717_1_251 or AP019717_1_363 | -
D-Sedoheptulose-7-phosphate:thiamin diphosphate glycolaldehydetransferase | TPP + Sedoheptulose7-phosphate ⇌ ribose-5-phosphate + 2-(1,2-Dihydroxyethyl)-TPP | cytosol | 2.2.1.1 | AP019716_1_2895 or AP019717_1_251 or AP019717_1_363 | -
D-xylulose-5-phosphate:thiamin diphosphate glycolaldehydetransferase | TPP + D-Xylulose5-phosphate ⇌ Glyceraldehyde3-phosphate + 2-(1,2-Dihydroxyethyl)-TPP | cytosol | 2.2.1.1 | AP019716_1_2895 or AP019717_1_251 or AP019717_1_363 | -
D-glyceraldehyde-3-phosphate aldose-ketose-isomerase | Glyceraldehyde3-phosphate ⇌ Glycerone-phosphate | cytosol | 5.3.1.1 | AP019716_1_540 | -
D-fructose-1,6-bisphosphate D-glyceraldehyde-3-phosphate-lyase (glycerone-phosphate-forming) | D-fructose-1,6-bisphosphate ⇌ Glycerone-phosphate + Glyceraldehyde3-phosphate | cytosol | 4.1.2.13 | AP019716_1_1801 or AP019716_1_266 or AP019716_1_366 | -
Sedoheptulose 1,7-bisphosphate D-glyceraldehyde-3-phosphate-lyase | Sedoheptulose 1,7-bisphosphate ⇌ Glycerone-phosphate + D-Erythrose4-phosphate | cytosol | 4.1.2.13 | AP019716_1_1801 or AP019716_1_266 or AP019716_1_366 | -
D-Fructose 1-phosphate D-glyceraldehyde-3-phosphate-lyase | D-fructose-1-phosphate ⇌ Glycerone-phosphate + D-Glyceraldehyde | cytosol | 4.1.2.13 | AP019716_1_1801 or AP019716_1_266 or AP019716_1_366 | -
beta-D-fructose-1,6-bisphosphate D-glyceraldehyde-3-phosphate-lyase (glycerone-phosphate-forming) | 1,6-di-O-phosphonato-beta-D-fructofuranose ⇌ Glycerone-phosphate + Glyceraldehyde3-phosphate | cytosol | 4.1.2.13 | AP019716_1_1801 or AP019716_1_266 or AP019716_1_366 | -
D-Glyceraldehyde-3-phosphate:NAD+ oxidoreductase(phosphorylating) | Phosphate + NAD + Glyceraldehyde3-phosphate ⇌ H+ + NADH + 1,3-Bisphospho-D-glycerate | cytosol | 1.2.1.12 | AP019716_1_538 | -
D-Glyceraldehyde-3-phosphate:NADP+ oxidoreductase(phosphorylating) | H+ + NADPH + 1,3-Bisphospho-D-glycerate → Phosphate + NADP + Glyceraldehyde3-phosphate | cytosol | 1.2.1.13 | AP019716_1_538 | -
Sedoheptulose-7-phosphate:D-glyceraldehyde-3-phosphate glycolaldehyde transferase | Glyceraldehyde3-phosphate + Sedoheptulose7-phosphate ⇌ D-Xylulose5-phosphate + alpha-D-Ribose 5-phosphate | cytosol | 2.2.1.1 | AP019716_1_2895 or AP019717_1_251 or AP019717_1_363 | -
beta-D-Fructose 6-phosphate:D-glyceraldehyde-3-phosphate glycolaldehyde transferase | Glyceraldehyde3-phosphate + 6-O-phosphonato-beta-D-fructofuranose ⇌ D-Xylulose5-phosphate + D-Erythrose4-phosphate | cytosol | 2.2.1.1 | AP019716_1_2895 or AP019717_1_251 or AP019717_1_363 | -
sedoheptulose-7-phosphate:D-glyceraldehyde-3-phosphate glycolaldehydetransferase | Aminofructose 6-phosphate + alpha-D-Ribose 5-phosphate ⇌ Sedoheptulose7-phosphate + Iminoerythrose 4-phosphate | cytosol | 2.2.1.1 | AP019716_1_2895 or AP019717_1_251 or AP019717_1_363 | -
D-Sedoheptulose-7-phosphate:thiamin diphosphate glycolaldehydetransferase | TPP + Sedoheptulose7-phosphate ⇌ 2-(1,2-Dihydroxyethyl)-TPP + alpha-D-Ribose 5-phosphate | cytosol | 2.2.1.1 | AP019716_1_2895 or AP019717_1_251 or AP019717_1_363 | -
ATP:3-phospho-D-glycerate 1-phosphotransferase | ATP + 3-Phosphoglycerate ⇌ ADP + 1,3-Bisphospho-D-glycerate | cytosol | 2.7.2.3 | AP019716_1_539 | -
beta-D-Fructose 1,6-bisphosphate 1-phosphohydrolase | H2O + 1,6-di-O-phosphonato-beta-D-fructofuranose → Phosphate + 6-O-phosphonato-beta-D-fructofuranose | cytosol | 3.1.3.11 | AP019716_1_2961 | -
Fructose-bisphosphatase | H2O + 1,6-di-O-phosphonato-beta-D-fructofuranose → Phosphate + D-fructose-6-phosphate | cytosol | 3.1.3.11 | AP019716_1_2961 | -